# Pyrimidine metabolism - Aliarcobacter butzleri 7h1h
KEGG pathway abl00240
Organism: Aliarcobacter butzleri 7h1h (Prokaryotes > Bacteria > Campylobacterota > Aliarcobacter)
Projected from a reference pathway through KEGG orthologs, so not all of it need apply to this organism.
Class: Metabolism > Nucleotide metabolism

[Pyrimidine ribonucleotide biosynthesis, UMP => UDP/UTP,CDP/CTP (module M00052, complete in this genome)]
Step 1: UMP <=> UDP. ATP + UMP <=> ADP + UDP (R00158, EC 2.7.4.22). Catalysed by uridylate kinase: pyrH (A7H1H_0641).
Step 2: UDP <=> UTP. ATP + UDP <=> ADP + UTP (R00156, EC 2.7.4.6). Catalysed by nucleoside-diphosphate kinase: ndk (A7H1H_0293).
Step 3: UTP => CTP. ATP + UTP + Ammonia <=> ADP + Orthophosphate + CTP (R00571, EC 6.3.4.2). Catalysed by CTP synthase: pyrG (A7H1H_2217). Alternatively: ATP + UTP + L-Glutamine + H2O <=> ADP + Orthophosphate + CTP + L-Glutamate (R00573, EC 6.3.4.2). Catalysed by CTP synthase: pyrG.
Step 4: CTP <=> CDP. ATP + CDP <=> ADP + CTP (R00570, EC 2.7.4.6). Catalysed by nucleoside-diphosphate kinase: ndk.

[Deoxyribonucleotide biosynthesis, ADP/GDP/CDP/UDP => dATP/dGTP/dCTP/dUTP (module M00053, complete in this genome)]
Step 1: ADP => dADP. dADP + Thioredoxin disulfide + H2O <=> Thioredoxin + ADP (R02017, EC 1.17.4.1). Catalysed by ribonucleoside-diphosphate reductase alpha chain: nrdA (A7H1H_0020); ribonucleoside-diphosphate reductase beta chain: nrdB (A7H1H_0021).
Step 2: dADP => dATP. ATP + dADP <=> ADP + dATP (R01137, EC 2.7.4.6). Catalysed by nucleoside-diphosphate kinase: ndk.
Step 3: New starting compound: GDP => dGDP. dGDP + Thioredoxin disulfide + H2O <=> GDP + Thioredoxin (R02019, EC 1.17.4.1). Catalysed by ribonucleoside-diphosphate reductase alpha chain: nrdA; ribonucleoside-diphosphate reductase beta chain: nrdB.
Step 4: dGDP => dGTP. ATP + dGDP <=> ADP + dGTP (R01857, EC 2.7.4.6). Catalysed by nucleoside-diphosphate kinase: ndk.
Step 5: New starting compound: CDP => dCDP. dCDP + Thioredoxin disulfide + H2O <=> Thioredoxin + CDP (R02024, EC 1.17.4.1). Catalysed by ribonucleoside-diphosphate reductase alpha chain: nrdA; ribonucleoside-diphosphate reductase beta chain: nrdB.
Step 6: dCDP <=> dCTP. ATP + dCDP <=> ADP + dCTP (R02326, EC 2.7.4.6). Catalysed by nucleoside-diphosphate kinase: ndk.
Step 7: New starting compound: UDP => dUDP. dUDP + Thioredoxin disulfide + H2O <=> Thioredoxin + UDP (R02018, EC 1.17.4.1). Catalysed by ribonucleoside-diphosphate reductase alpha chain: nrdA; ribonucleoside-diphosphate reductase beta chain: nrdB.
Step 8: dUDP <=> dUTP. ATP + dUDP <=> ADP + dUTP (R02331, EC 2.7.4.6). Catalysed by nucleoside-diphosphate kinase: ndk.

[De novo pyrimidine biosynthesis, glutamine (+ PRPP) => UMP (module M00051, partly present)]
Step 1: L-Glutamine => Carbamoyl phosphate. 2 ATP + L-Glutamine + HCO3- + H2O <=> 2 ADP + Orthophosphate + L-Glutamate + Carbamoyl phosphate (R00575, EC 6.3.5.5). Catalysed by carbamoyl-phosphate synthase large subunit: carB (A7H1H_1392); carbamoyl-phosphate synthase small subunit: carA (A7H1H_0126).
Step 2: Carbamoyl phosphate => N-Carbamoyl-L-aspartate. Carbamoyl phosphate + L-Aspartate <=> Orthophosphate + N-Carbamoyl-L-aspartate (R01397, EC 2.1.3.2). Catalysed by aspartate carbamoyltransferase catalytic subunit: pyrB (A7H1H_0263).
Step 3: N-Carbamoyl-L-aspartate <=> (S)-Dihydroorotate. (S)-Dihydroorotate + H2O <=> N-Carbamoyl-L-aspartate (R01993, EC 3.5.2.3). Catalysed by dihydroorotase: pyrC (A7H1H_0204).
Step 4: (S)-Dihydroorotate <=> Orotate. (S)-Dihydroorotate + Quinone <=> Orotate + Hydroquinone (R01868, EC 1.3.5.2). Catalysed by dihydroorotate dehydrogenase: pyrD (A7H1H_0886).
Step 5: Orotate + 5-Phospho-alpha-D-ribose 1-diphosphate <=> Orotidine 5'-phosphate. Orotidine 5'-phosphate + Diphosphate <=> Orotate + 5-Phospho-alpha-D-ribose 1-diphosphate (R01870, EC 2.4.2.10). Catalysed by orotate phosphoribosyltransferase: pyrE (A7H1H_2240).
Step 6: Orotidine 5'-phosphate => UMP. Orotidine 5'-phosphate <=> UMP + CO2 (R00965, EC 4.1.1.23). Catalysed by orotidine-5'-phosphate decarboxylase: pyrF (A7H1H_1784).

[Pyrimidine deoxyribonucleotide biosynthesis, UDP => dTTP (module M00938, partly present)]
Step 1: UDP => dUDP. Reaction R02018 (nrdA, nrdB), as in step 7 of module M00053.
Step 2: dUDP <=> dUTP. Reaction R02331 (ndk), as in step 8 of module M00053.
Step 3: dUTP => dUMP. Reaction R02100. No gene is listed for this step.
Step 4: dUMP => dTMP. 5,10-Methylenetetrahydrofolate + dUMP + NADPH + H+ <=> Tetrahydrofolate + dTMP + NADP+ (R06613, EC 2.1.1.148). Catalysed by thymidylate synthase (FAD): thy (A7H1H_2296).
Step 5: dTMP => dTDP. ATP + dTMP <=> ADP + dTDP (R02094, EC 2.7.4.9). Catalysed by dTMP kinase: tmk (A7H1H_0972).
Step 6: dTDP <=> dTTP. ATP + dTDP <=> ADP + dTTP (R02093, EC 2.7.4.6). Catalysed by nucleoside-diphosphate kinase: ndk.

[Further reactions]
  UMP => Uridine. UMP + H2O <=> Uridine + Orthophosphate (R00963, EC 3.1.3.5). Catalysed by 5'/3'-nucleotidase: surE (A7H1H_2223).
  Uridine <=> Uracil. Uridine + Orthophosphate <=> Uracil + alpha-D-Ribose 1-phosphate (R01876, EC 2.4.2.2). Catalysed by purine/pyrimidine-nucleoside phosphorylase: A7H1H_0724, A7H1H_1015.
  dUMP => dUDP. ATP + dUMP <=> ADP + dUDP (R02098, EC 2.7.4.9). Catalysed by dTMP kinase: tmk.
  dUMP => Deoxyuridine. dUMP + H2O <=> Deoxyuridine + Orthophosphate (R02102, EC 3.1.3.5). Catalysed by 5'/3'-nucleotidase: surE.
  dTMP => Thymidine. dTMP + H2O <=> Thymidine + Orthophosphate (R01569, EC 3.1.3.5). Catalysed by 5'/3'-nucleotidase: surE.
  Thymidine <=> Thymine + 2-Deoxy-D-ribose 1-phosphate. Thymidine + Orthophosphate <=> Thymine + 2-Deoxy-D-ribose 1-phosphate (R01570, EC 2.4.2.2). Catalysed by purine/pyrimidine-nucleoside phosphorylase: A7H1H_0724, A7H1H_1015.
  dTTP => dTMP. dTTP + H2O <=> dTMP + Diphosphate (R11323, EC 3.6.1.-). Catalysed by nucleoside triphosphate pyrophosphatase: maf (A7H1H_2072).
  UTP => UMP. UTP + H2O <=> UMP + Diphosphate (R00662, EC 3.6.1.-). Catalysed by nucleoside triphosphate pyrophosphatase: maf; UTP pyrophosphatase: A7H1H_0267.
  UTP => dUTP. UTP + Formate <=> dUTP + CO2 + H2O (R11635, EC 1.1.98.6). Catalysed by ribonucleoside-triphosphate reductase (formate): nrdD2 (A7H1H_1240).
  CTP => CMP. CTP + H2O <=> CMP + Diphosphate (R00515, EC 3.6.1.-). Catalysed by nucleoside triphosphate pyrophosphatase: maf.
  Cytosine <=> Cytidine. Cytidine + Orthophosphate <=> Cytosine + alpha-D-Ribose 1-phosphate (R02296, EC 2.4.2.2). Catalysed by purine/pyrimidine-nucleoside phosphorylase: A7H1H_0724, A7H1H_1015.
  CMP => Cytidine. CMP + H2O <=> Cytidine + Orthophosphate (R00511, EC 3.1.3.5). Catalysed by 5'/3'-nucleotidase: surE.
  dCMP => dUMP. dCMP + H2O <=> dUMP + Ammonia (R01663, EC 3.5.4.12). Catalysed by dCMP deaminase: A7H1H_0040.
  dCMP => Deoxycytidine. dCMP + H2O <=> Deoxycytidine + Orthophosphate (R01664, EC 3.1.3.5). Catalysed by 5'/3'-nucleotidase: surE.
  2'-Deoxy-5-hydroxymethylcytidine-5'-diphosphate => 2'-Deoxy-5-hydroxymethylcytidine-5'-triphosphate. 2'-Deoxy-5-hydroxymethylcytidine-5'-diphosphate + ATP <=> 2'-Deoxy-5-hydroxymethylcytidine-5'-triphosphate + ADP (R00139, EC 2.7.4.6). Catalysed by nucleoside-diphosphate kinase: ndk.
  CTP => dCTP. CTP + Formate <=> dCTP + CO2 + H2O (R11636, EC 1.1.98.6). Catalysed by ribonucleoside-triphosphate reductase (formate): nrdD2.
  2',3'-Cyclic UMP => 3'-UMP. 2',3'-Cyclic UMP + H2O <=> 3'-UMP (R03538, EC 3.1.4.16). Catalysed by 2',3'-cyclic-nucleotide 2'-phosphodiesterase: A7H1H_0424.
  3'-UMP => Uridine. 3'-UMP + H2O <=> Uridine + Orthophosphate (R01877, EC 3.1.3.6). Catalysed by 5'/3'-nucleotidase: surE.
  2',3'-Cyclic CMP => 3'-CMP. 2',3'-Cyclic CMP + H2O <=> 3'-CMP (R03929, EC 3.1.4.16). Catalysed by 2',3'-cyclic-nucleotide 2'-phosphodiesterase: A7H1H_0424.
  3'-CMP => Cytidine. 3'-CMP + H2O <=> Cytidine + Orthophosphate (R02370, EC 3.1.3.6). Catalysed by 5'/3'-nucleotidase: surE.

[Modules complete in this genome]
  Pyrimidine ribonucleotide biosynthesis, UMP => UDP/UTP,CDP/CTP (M00052)
  Deoxyribonucleotide biosynthesis, ADP/GDP/CDP/UDP => dATP/dGTP/dCTP/dUTP (M00053)
